AGORA2 Streptococcus pneumoniae SPN034156: Glycolysis/gluconeogenesis
Organism: Streptococcus pneumoniae SPN034156
30 reactions and 31 genes.

1. 6-phospho-beta-glucosidase (6PHBG), EC 3.2.1.86
   H2O + Salicin 6-phosphate → 2-(Hydroxymethyl)phenol + D-Glucose 6-phosphate  (cytosol)
   Genes: SPN034156_RS07655 or SPN034156_RS08780 or SPN034156_RS09480

2. alpha-D-Glucose 6-phosphate ketol-isomerase (G6PI), EC 5.3.1.9
   D-Glucose 6-phosphate ⇌ beta-D-glucose 6-phosphate  (cytosol)
   Genes: SPN034156_RS05140

3. beta-D-Glucose 6-phosphate ketol-isomerase (G6PI3), EC 5.3.1.9
   beta-D-glucose 6-phosphate ⇌ D-Fructose 6-phosphate  (cytosol)
   Genes: SPN034156_RS05140

4. Phosphofructokinase (PFK), EC 2.7.1.11
   ATP + D-Fructose 6-phosphate → ADP + D-Fructose 1,6-bisphosphate + H+  (cytosol)
   Genes: 869303.3.2154_22.peg

5. Fructose-Bisphosphate Aldolase (FBA), EC 4.1.2.13
   D-Fructose 1,6-bisphosphate ⇌ Dihydroxyacetone phosphate + Glyceraldehyde 3-phosphate  (cytosol)
   Genes: 869303.3.1858_5.peg

6. Triose-Phosphate Isomerase (TPI), EC 5.3.1.1
   Dihydroxyacetone phosphate ⇌ Glyceraldehyde 3-phosphate  (cytosol)
   Genes: 869303.3.549_45.peg

7. glyceraldehyde-3-phosphate dehydrogenase (NADP+) irreversible (D_GLY3PRi)
   Glyceraldehyde 3-phosphate + H2O + NADP+ → 3-Phospho-D-glycerate + 2 H+ + NADPH  (cytosol)
   Genes: SPN034156_RS00570

8. Phosphoglycerate Kinase (PGK), EC 2.7.2.3
   3-Phospho-D-glycerate + ATP ⇌ 3-Phospho-D-glyceroyl phosphate + ADP  (cytosol)
   Genes: 869303.3.1763_30.peg

9. Glyceraldehyde-3-Phosphate Dehydrogenase (GAPD), EC 1.2.1.12, 1.2.1.59
   Glyceraldehyde 3-phosphate + NAD+ + phosphate ⇌ 3-Phospho-D-glyceroyl phosphate + H+ + NADH  (cytosol)

10. D-Glyceraldehyde-3-phosphate:NADP+ oxidoreductase(phosphorylating) (GAPD_NADP), EC 1.2.1.13, 1.2.1.59
   Glyceraldehyde 3-phosphate + NADP+ + phosphate ⇌ 3-Phospho-D-glyceroyl phosphate + H+ + NADPH  (cytosol)
   Genes: 869303.3.127_12.peg

11. Phosphoglycerate Mutase (PGM), EC 5.4.2.1, 5.4.2.11, 5.4.2.12
   D-Glycerate 2-phosphate ⇌ 3-Phospho-D-glycerate  (cytosol)
   Genes: 869303.3.636_33.peg

12. Glucose-6-Phosphate Isomerase (PGI), EC 5.3.1.9
   D-Glucose 6-phosphate ⇌ D-Fructose 6-phosphate  (cytosol)
   Genes: 869303.3.1053_27.peg

13. Phosphoglucomutase (PGMT), EC 5.4.2.2, 5.4.2.5, 5.4.2.8
   D-Glucose 1-phosphate ⇌ D-Glucose 6-phosphate  (cytosol)
   Genes: SPN034156_RS07890 or SPN034156_RS02140

14. Salicin 6 phosphate glucohydrolase (6PHBG2), EC 3.2.1.86
   H2O + Salicin 6-phosphate → 2-(Hydroxymethyl)phenol + beta-D-glucose 6-phosphate  (cytosol)
   Genes: SPN034156_RS09480 or SPN034156_RS08780 or SPN034156_RS07655

15. Arbutin 6-phosphate glucohydrolase (AB6PGH), EC 3.2.1.86
   Arbutin 6-phosphate + H2O → D-Glucose 6-phosphate + Hydroquinone  (cytosol)
   Genes: SPN034156_RS09480 or SPN034156_RS07655 or SPN034156_RS08780

16. Arbutin 6-phosphate glucohydrolase (AB6PGH2), EC 3.2.1.86
   Arbutin 6-phosphate + H2O → beta-D-glucose 6-phosphate + Hydroquinone  (cytosol)
   Genes: SPN034156_RS08780 or SPN034156_RS07655 or SPN034156_RS09480

17. Acetyl Coenzyme A Synthetase (ACS), EC 6.2.1.1
   Acetate + ATP + CoA → Acetyl-CoA + AMP + Diphosphate  (cytosol)

18. pyruvate dehydrogenase (dihydrolipoamide) reversible (PDHbr), EC 2.3.1.12
   S-Acetyldihydrolipoamide + CoA ⇌ Acetyl-CoA + dihydrolipoamide  (cytosol)
   Genes: SPN034156_RS00695

19. pyruvate dehydrogenase (dihydrolipoamide dehydrogenase) (PDHc), EC 1.8.1.4
   dihydrolipoamide + NAD+ → H+ + lipoamide + NADH  (cytosol)
   Genes: SPN034156_RS00690 or SPN034156_RS02595

20. alcohol dehydrogenase (ethanol) (ALCD2x), EC 1.1.1.1, 1.1.1.71
   Ethanol + NAD+ ⇌ Acetaldehyde + H+ + NADH  (cytosol)
   Genes: SPN034156_RS07595 or SPN034156_RS03800 or SPN034156_RS04835

21. 6-phospho-beta-glucosidase (BGLA1), EC 3.2.1.86
   6-Phospho-beta-D-glucosyl-(1,4)-D-glucose + H2O → D-Glucose 6-phosphate + D-glucose  (cytosol)
   Genes: SPN034156_RS07655 or SPN034156_RS08780 or SPN034156_RS09480

22. aldose 1-epimerase (glucose), reversible (GALM1r), EC 5.1.3.3
   beta D-glucose ⇌ D-glucose  (cytosol)
   Genes: SPN034156_RS06570

23. Hexokinase (D-Glucose:ATP) (HEX1), EC 2.7.1.1, 2.7.1.2
   ATP + D-glucose → ADP + D-Glucose 6-phosphate + H+  (cytosol)
   Genes: SPN034156_RS09205

24. Enolase (ENO), EC 4.2.1.11
   D-Glycerate 2-phosphate ⇌ H2O + Phosphoenolpyruvate  (cytosol)
   Genes: 869303.3.136_3.peg or 869303.3.41_3.peg

25. Pyruvate Kinase (PYK), EC 2.7.1.40
   ADP + H+ + Phosphoenolpyruvate → ATP + Pyruvate  (cytosol)
   Genes: 869303.3.2155_36.peg

26. L-Lactate Dehydrogenase (LDH_L), EC 1.1.1.27
   L-lactate + NAD+ ⇌ H+ + NADH + Pyruvate  (cytosol)
   Genes: SPN034156_RS00945

27. fructose-1-phosphate kinase (FRUK), EC 2.7.1.56
   ATP + D-Fructose 1-phosphate → ADP + D-Fructose 1,6-bisphosphate + H+  (cytosol)
   Genes: SPN034156_RS10165 and SPN034156_RS00815

28. glucose-1-phosphate adenylyltransferase (GLGC), EC 2.7.7.27
   ATP + D-Glucose 1-phosphate + H+ → ADP alpha-D-glucoside(2-) + Diphosphate  (cytosol)
   Genes: SPN034156_RS00585 and SPN034156_RS00580

29. ATPD-glucose 6-phosphotransferase (HEXb), EC 2.7.1.1
   ATP + beta D-glucose → ADP + beta-D-glucose 6-phosphate + H+  (cytosol)
   Genes: SPN034156_RS09205

30. Phosphofructokinase (PFK_2), EC 2.7.1.11
   ATP + D-Tagatose 6-phosphate → ADP + H+ + D-Tagatose 1,6-biphosphate  (cytosol)
   Genes: (SPN034156_RS10165 and SPN034156_RS00815) or SPN034156_RS10270